One subsystem of 315405.105 (emmamglass/ProbioticsAndWomensHealth), a genome-scale metabolic model of Streptococcus gallolyticus: 26 reactions and 39 genes.
The model file names no subsystems; reactions are grouped by the subsystem or pathway that their identifiers have in BiGG, VMH, KEGG or MetaCyc, so a group may be only a fragment of its pathway.
The model names genes by KEGG entries, such as sgg:SGGBAA2069_c18470. These are probably homologs, not this organism's own genes.

1. Stachyose Fructohydrolase, EC 3.2.1.26
   Stachyose + H2O <-> Manninotriose + D-Fructose  (cytosol)
   Genes: sgg:SGGBAA2069_c18470

2. Sucrose Alpha-Glucohydrolase, EC 3.2.1.10, 3.2.1.20, 3.2.1.26
   H2O + Sucrose <-> D-Fructose + ALPHA-D-GLUCOSE  (cytosol)
   Genes: sgg:SGGBAA2069_c18470 or lan:Lacal_0669 or cbe:Cbei_0735

3. Raffinose Fructohydrolase, EC 3.2.1.26
   Melitose + H2O <-> Melibiose + D-Fructose  (cytosol)
   Genes: sgg:SGGBAA2069_c18470

4. Melibiose Galactohydrolase, EC 3.2.1.22
   H2O + Melibiose <-> alpha-D-Galactose + ALPHA-D-GLUCOSE  (cytosol)
   Genes: sga:GALLO_0167 or sgg:SGGBAA2069_c05330 or sga:GALLO_0191

5. R06070, EC 3.2.1.-, 3.2.1.22
   H2O + Melitose <-> Sucrose + alpha-D-Galactose  (cytosol)
   Genes: sga:GALLO_0167 or sgg:SGGBAA2069_c05330 or sga:GALLO_0191

6. R03634, EC 3.2.1.22
   H2O + Stachyose <-> Melitose + alpha-D-Galactose  (cytosol)
   Genes: sga:GALLO_0167 or sgg:SGGBAA2069_c05330 or sga:GALLO_0191

7. Lactose galactohydrolase, EC 3.2.1.108
   H2O + beta-Lactose <-> beta D-Galactose + ALPHA-D-GLUCOSE  (cytosol)
   Genes: fpal:HYN49_04050 or bbf:BBB_0459

8. Manninotriose Galactohydrolase, EC 3.2.1.22
   H2O + Manninotriose <-> Galactose + Melibiose  (cytosol)
   Genes: sga:GALLO_0167 or sgg:SGGBAA2069_c05330 or sga:GALLO_0191

9. Galactosylglycerol Galactohydrolase, EC 3.2.1.22
   Galactosylglycerol + H2O <-> Glycerol + Galactose  (cytosol)
   Genes: sga:GALLO_0167 or sgg:SGGBAA2069_c05330 or sga:GALLO_0191

10. Melibiitol Galactohydrolase, EC 3.2.1.22
   Melibiitol + H2O <-> Sorbitol + Galactose  (cytosol)
   Genes: sga:GALLO_0167 or sgg:SGGBAA2069_c05330 or sga:GALLO_0191

11. Epimelibiose Galactohydrolase, EC 3.2.1.22
   Epimelibiose + H2O <-> D-Mannose + Galactose  (cytosol)
   Genes: sga:GALLO_0167 or sgg:SGGBAA2069_c05330 or sga:GALLO_0191

12. 3-O-Alpha-D-Galactosyl-1D-Myo-Inositol Galactohydrolase, EC 3.2.1.22
   Galactinol + H2O <-> L-Inositol + Galactose  (cytosol)
   Genes: sga:GALLO_0167 or sgg:SGGBAA2069_c05330 or sga:GALLO_0191

13. ATP:D-galactose 1-phosphotransferase, EC 2.7.1.6
   ATP + Galactose <-> ADP + H+ + D-Galactose 1-phosphate  (cytosol)
   Genes: sga:GALLO_0198

14. UDPglucose:alpha-D-galactose-1-phosphate uridylyltransferase, EC 2.7.7.12
   D-Galactose 1-phosphate + UDP-glucose <-> UDP-galactose + Glucose-1-phosphate  (cytosol)
   Genes: sga:GALLO_0199 or eft:M395_05460 or cyp:PCC8801_3370

15. 4-epimerase, EC 5.1.3.2
   UDP-glucose <-> UDP-galactose  (cytosol)
   Genes: sga:GALLO_0200 or sga:GALLO_1195 or sga:GALLO_0728

16. Protein-N(pai)-phosphohistidine:sugar N(pai)-phosphotransferase, EC 2.7.1.69
   beta-Lactose + Protein N-pros-phosphohistidine <-> Lactose-6-phosphate + Protein histidine  (cytosol)
   Genes: sga:GALLO_1047 or lrn:CMV25_10690 or sga:GALLO_0188 or sga:GALLO_0187 or sha:SH0846 or sagq:EP23_06710 or lcs:LCBD_0732 or eft:M395_00605 or str:Sterm_3458 or cac:CA_C2964 or sgg:SGGBAA2069_c10250 or ssb:SSUBM407_0886

17. Lactose 6-phosphate 6-phosphogalactohydrolase, EC 3.2.1.85
   H2O + Lactose-6-phosphate <-> beta-D-Glucose + 6-Phospho-D-galactose  (cytosol)
   Genes: sga:GALLO_0186 or sga:GALLO_1049

18. D-Galactose 6-phosphate ketol-isomerase, EC 5.3.1.26
   6-Phospho-D-galactose <-> D-Tagatose 6-phosphate  (cytosol)
   Genes: sga:GALLO_0178 or sga:GALLO_0177

19. ATP:D-tagatose-6-phosphate 1-phosphotransferase, EC 2.7.1.11, 2.7.1.144, 2.7.1.56
   ATP + D-Tagatose 6-phosphate <-> ADP + H+ + D-Tagatose 1,6-biphosphate  (cytosol)
   Genes: sga:GALLO_0179 or sga:GALLO_0989

20. D-Tagatose 1,6-Bisphosphate D-Glyceraldehyde-3-Phosphate-Lyase (Glycerone-Phosphate-Forming), EC 4.1.2.40
   D-Tagatose 1,6-biphosphate <-> Glycerone-phosphate + Glyceraldehyde3-phosphate  (cytosol)
   Genes: sga:GALLO_0180 or sus:Acid_1436

21. CTP:D-Tagatose 6-phosphate 1-phosphotransferase, EC 2.7.1.11
   CTP + D-Tagatose 6-phosphate <-> H+ + CDP + D-Tagatose 1,6-biphosphate  (cytosol)
   Genes: sga:GALLO_0989

22. ITP:D-Tagatose 6-phosphate 1-phosphotransferase, EC 2.7.1.11
   ITP + D-Tagatose 6-phosphate <-> H+ + IDP + D-Tagatose 1,6-biphosphate  (cytosol)
   Genes: sga:GALLO_0989

23. UTP:D-Tagatose 6-phosphate 1-phosphotransferase, EC 2.7.1.11
   UTP + D-Tagatose 6-phosphate <-> UDP + H+ + D-Tagatose 1,6-biphosphate  (cytosol)
   Genes: sga:GALLO_0989

24. Protein-N(pai)-phosphohistidine:sugar N(pai)-phosphotransferase, EC 2.7.1.69
   Dulcose + Protein N-pros-phosphohistidine <-> Galactitol 1-phosphate + Protein histidine  (cytosol)
   Genes: arf:AR1Y2_0303 or lwi:UE46_12415 or ljo:LJ_0125

25. Protein-N(pai)-phosphohistidine:N-Acetyl-D-galactosamine N(pai)-phosphotransferase, EC 2.7.1.69
   N-Acetyl-beta-D-galactosamine + Protein N-pros-phosphohistidine <-> N-Acetyl-D-galactosamine 6-phosphate + Protein histidine  (cytosol)
   Genes: sga:GALLO_0117

26. Protein-N(Pai)-Phosphohistidine:D-Galactosamine N(Pai)-Phosphotransferase, EC 2.7.1.69
   D-Chondrosamine + Protein N-pros-phosphohistidine <-> D-Galactosamine 6-phosphate + Protein histidine  (cytosol)
   Genes: sga:GALLO_0117

Subsystem: Galactose metabolism